One subsystem of Path2Models BMID000000142243, a genome-scale metabolic model of Desulfitobacterium dichloroeliminans (strain LMG P-21439 / DCA1): 24 reactions and 16 genes.
The model assigns no subsystems; reactions are grouped by the KEGG pathway of their KEGG reaction, so a group may be only a fragment of its pathway. Arrows are two-way because the pipeline did not curate directions.

- H2O + D-glyceraldehyde 3-phosphate + L-tryptophan zwitterion <-> L-serine + (1S,2R)-1-C-(indol-3-yl)glycerol 3-phosphate(2-) in the intracellular. L-serine hydro-lyase [adding 1-C-(indol-3-yl)glycerol 3-phosphate; L-tryptophan and glyceraldehyde-3-phosphate-forming] (EC 4.2.1.20), encoded by Desdi_0300.
- H2O + L-tryptophan zwitterion <-> indole + L-serine in the intracellular. L-serine hydro-lyase (adding indole; L-tryptophan-forming) (EC 4.2.1.122, 4.2.1.20), encoded by Desdi_0300.
- 2-oxoglutarate + L-tyrosine zwitterion <-> 3-(4-hydroxyphenyl)pyruvate + L-glutamate in the intracellular. L-tyrosine:2-oxoglutarate aminotransferase (EC 2.6.1.1, 2.6.1.5, 2.6.1.57, 2.6.1.9), encoded by Desdi_1565 or Desdi_1236.
- prephenate + NAD(+) <-> NADH(2-) + CO(2) + 3-(4-hydroxyphenyl)pyruvate in the intracellular. Prephenate:NAD+ oxidoreductase(decarboxylating) (EC 1.3.1.12, 1.3.1.43, 1.3.1.52), encoded by Desdi_2347.
- CO(2) + 3-(4-hydroxyphenyl)pyruvate + NADPH <-> NADP(+) + prephenate in the intracellular. Prephenate:NADP+ oxidoreductase(decarboxylating) (EC 1.3.1.13, 1.3.1.43), encoded by Desdi_2347.
- H(+) + NADPH + 3-Dehydroshikimate <-> NADP(+) + shikimate in the intracellular. Shikimate:NADP+ 3-oxidoreductase (EC 1.1.1.25, 1.1.1.282), encoded by Desdi_2460.
- H(+) + 3-phosphoshikimate + ADP <-> ATP + shikimate in the intracellular. ATP:shikimate 3-phosphotransferase (EC 2.7.1.71), encoded by Desdi_2457.
- 3-Dehydroshikimate + pyrroloquinoline quinol(3-) <-> pyrroloquinoline quinone + shikimate in the intracellular. Shikimate:pyrroloquinoline-quinone 3-oxidoreductase (EC 1.1.5.8, 1.1.99.25), encoded by Desdi_2460.
- H(+) + NADH(2-) + 3-Dehydroshikimate <-> shikimate + NAD(+) in the intracellular. shikimate:NAD+ 3-oxidoreductase (EC 1.1.1.-, 1.1.1.25, 1.1.1.282), encoded by Desdi_2460.
- H2O + 2-amino-2,3,7-trideoxy-D-lyxo-hept-6-ulosonate + NAD(+) <-> H(+) + NADH(2-) + NH4(+) + (-)-3-dehydroquinate in the intracellular. R08569 (EC 1.4.1.-, 1.4.1.24), encoded by Desdi_3050.
- H2O + 3-Dehydroshikimate <-> (-)-3-dehydroquinate in the intracellular. 3-Dehydroquinate hydro-lyase (EC 4.2.1.10), encoded by Desdi_2444.
- (-)-3-dehydroquinate + phosphate <-> 7-phospho-2-dehydro-3-deoxy-D-arabino-heptonate in the intracellular. 2-Dehydro-3-deoxy-D-arabino-heptonate 7-phosphate phosphate-lyase (cyclyzing) (EC 4.2.3.4, 4.6.1.3), encoded by Desdi_2456.
- H2O + D-erythrose 4-phosphate(2-) + phosphoenolpyruvate <-> 7-phospho-2-dehydro-3-deoxy-D-arabino-heptonate + phosphate in the intracellular. Phosphoenolpyruvate:D-erythrose-4-phosphate C-(1-carboxyvinyl)transferase (phosphate hydrolysing, 2-carboxy-2-oxoethyl-forming) (EC 2.5.1.54, 4.1.2.15), encoded by Desdi_1631 or Desdi_2348.
- H2O + NAD(+) + L-phenylalanine <-> H(+) + NADH(2-) + NH4(+) + keto-phenylpyruvate in the intracellular. L-phenylalanine:NAD+ oxidoreductase (deaminating) (EC 1.4.1.20, 1.4.1.9), encoded by Desdi_1236 or Desdi_1565.
- H2O + dioxygen + L-phenylalanine <-> NH4(+) + keto-phenylpyruvate + hydrogen peroxide in the intracellular. L-Phenylalanine:oxygen oxidoreductase (deaminating) (EC 1.4.3.2), encoded by Desdi_1236 or Desdi_1565.
- H(+) + H2O + dioxygen + L-tyrosine zwitterion <-> H(+) + NH4(+) + 3-(4-hydroxyphenyl)pyruvate + hydrogen peroxide in the intracellular. L-Tyrosine:oxygen oxidoreductase (deaminating) (EC 1.4.3.2), encoded by Desdi_1236 or Desdi_1565.
- pyruvate + L-tyrosine zwitterion <-> 3-(4-hydroxyphenyl)pyruvate + L-alanine zwitterion in the intracellular. L-tyrosine:pyruvate aminotransferase (EC 2.6.1.58), encoded by Desdi_1236 or Desdi_1565.
- pyruvate + L-phenylalanine <-> keto-phenylpyruvate + L-alanine zwitterion in the intracellular. L-phenylalanine:pyruvate aminotransferase (EC 2.6.1.58), encoded by Desdi_1236 or Desdi_1565.
- 2-oxoglutarate + L-phenylalanine <-> keto-phenylpyruvate + L-glutamate in the intracellular. L-Phenylalanine:2-oxoglutarate aminotransferase (EC 2.6.1.1, 2.6.1.24, 2.6.1.42, 2.6.1.5, 2.6.1.57, 2.6.1.58, 2.6.1.60, 2.6.1.7, 2.6.1.9), encoded by Desdi_1236 or Desdi_1565.
- H(+) + prephenate <-> CO(2) + H2O + keto-phenylpyruvate in the intracellular. prephenate hydro-lyase (decarboxylating; phenylpyruvate-forming) (EC 1.3.1.12, 4.2.1.51, 4.2.1.91), encoded by Desdi_2127.
- H(+) + L-arogenate(1-) <-> CO(2) + H2O + L-phenylalanine in the intracellular. L-arogenate hydro-lyase (decarboxylating; L-phenylalanine-forming) (EC 4.2.1.51, 4.2.1.91), encoded by Desdi_2127.
- chorismate(2-) <-> prephenate in the intracellular. Chorismate pyruvatemutase (EC 5.4.99.5), encoded by Desdi_2332 or Desdi_2349.
- chorismate(2-) + phosphate <-> 5-O-(1-carboxylatovinyl)-3-phosphonatoshikimate in the intracellular. 5-O-(1-Carboxyvinyl)-3-phosphoshikimate phosphate-lyase (chorismate-forming) (EC 4.2.3.5), encoded by Desdi_2458.
- 3-phosphoshikimate + phosphoenolpyruvate <-> 5-O-(1-carboxylatovinyl)-3-phosphonatoshikimate + phosphate in the intracellular. Phosphoenolpyruvate:3-phosphoshikimate 5-O-(1-carboxyvinyl)-transferase (EC 2.5.1.19), encoded by Desdi_2346.

Genes: Desdi_0300, Desdi_1565, Desdi_1236, Desdi_1631, Desdi_2348, Desdi_2458, Desdi_2332, Desdi_2349, Desdi_2127, Desdi_2347, Desdi_2346, Desdi_2457, Desdi_2460, Desdi_2444, Desdi_2456, Desdi_3050

Subsystem: Phenylalanine, tyrosine and tryptophan biosynthesis